Lactobacillus oeni DSM 19972 (Tjmoutinho/Lactobacillus): Glycine, serine and threonine metabolism
Organism: Liquorilactobacillus oeni DSM 19972
19 reactions and 24 genes.
The model file names no subsystems; reactions are grouped by the subsystem or pathway that their identifiers have in BiGG, VMH, KEGG or MetaCyc, so a group may be only a fragment of its pathway.

- ATP + L-Aspartate <-> ADP + 4-Phospho-L-aspartate in the cytosol. ATP:L-aspartate 4-phosphotransferase (EC 2.7.2.4), encoded by (1423777_._3_._peg_._1742 or 1423777_._3_._peg_._1867) or 1423777_._3_._peg_._861.
- NADPH + H+ + 4-Phospho-L-aspartate -> NADP + Phosphate + L-Aspartate4-semialdehyde in the cytosol. L-Aspartate-4-semialdehyde:NADP+ oxidoreductase (phosphorylating) (EC 1.2.1.11), encoded by 1423777_._3_._peg_._1816 or 1423777_._3_._peg_._1816.
- NAD + L-Homoserine <-> NADH + H+ + L-Aspartate4-semialdehyde in the cytosol. L-Homoserine:NAD+ oxidoreductase (EC 1.1.1.3), encoded by 1423777_._3_._peg_._525 or 1423777_._3_._peg_._525.
- NADP + L-Homoserine <-> NADPH + H+ + L-Aspartate4-semialdehyde in the cytosol. L-Homoserine:NADP+ oxidoreductase (EC 1.1.1.3), encoded by 1423777_._3_._peg_._525 or 1423777_._3_._peg_._525.
- ATP + Glycerate <-> ADP + H+ + 3-Phosphoglycerate in the cytosol. ATP:(R)-glycerate 3-phosphotransferase (EC 2.7.1.31), encoded by 1423777_._3_._peg_._355 or (1423777_._3_._peg_._610 or 1423777_._3_._peg_._866).
- NAD + 3-Phosphoglycerate <-> NADH + H+ + 3-Phosphonooxypyruvate in the cytosol. 3-Phospho-D-glycerate:NAD+ 2-oxidoreductase (EC 1.1.1.95), encoded by 1423777_._3_._peg_._1103 or 1423777_._3_._peg_._1727 or 1423777_._3_._peg_._593 or 1423777_._3_._peg_._976.
- 2-Oxoglutarate + phosphoserine <-> L-Glutamate + 3-Phosphonooxypyruvate in the cytosol. 3-Phosphoserine:2-oxoglutarate aminotransferase (EC 2.6.1.52), encoded by 1423777_._3_._peg_._977.
- ATP + L-Homoserine <-> ADP + H+ + O-Phospho-L-homoserine in the cytosol. ATP:L-homoserine O-phosphotransferase (EC 2.7.1.39), encoded by 1423777_._3_._peg_._524.
- H2O + O-Phospho-L-homoserine -> Phosphate + L-Threonine in the cytosol. O-phospho-L-homoserine phosphate-lyase (adding water;L-threonine-forming) (EC 4.2.3.1, 4.2.99.2), encoded by 1423777_._3_._peg_._526.
- NADP + Choline <-> NADPH + H+ + Betaine aldehyde in the cytosol. rxn12191 (EC 1.1.1.-, 1.1.1.1), encoded by 1423777_._3_._peg_._1183.
- NAD + Choline <-> NADH + H+ + Betaine aldehyde in the cytosol. choline dehydrogenase (EC 1.1.1.1), encoded by 1423777_._3_._peg_._1183.
- H2O + Cystathionine -> NH3 + L-Cysteine + 2-Oxobutyrate in the cytosol. L-cystathionine cysteine-lyase (deaminating; 2-oxobutanoate-forming) (EC 4.4.1.1), encoded by 1423777_._3_._peg_._1047 or 1423777_._3_._peg_._1494.
- L-Serine + H+ + H2S <-> H2O + L-Cysteine in the cytosol. L-serine hydro-lyase (adding hydrogen sulfide, L-cysteine-forming) (EC 4.2.1.22), encoded by 1423777_._3_._peg_._1493.
- D-Serine -> NH3 + Pyruvate in the cytosol. D-serine ammonia-lyase (EC 4.3.1.18), encoded by 1423777_._3_._peg_._772.
- S-Adenosyl-homocysteine + H+ + Sarcosine -> S-Adenosyl-L-methionine + Glycine in the cytosol. S-Adenosyl-L-methionine:glycine N-methyltransferase (EC 2.1.1.156, 2.1.1.162, 2.1.1.20), no gene assigned.
- H2O + Glycine + 5-10-Methylenetetrahydrofolate <-> L-Serine + Tetrahydrofolate in the cytosol. 5,10-Methylenetetrahydrofolate:glycine hydroxymethyltransferase (EC 2.1.2.1), encoded by 1423777_._3_._peg_._1167.
- L-Serine + Indoleglycerol phosphate -> H2O + L-Tryptophan + Glyceraldehyde3-phosphate in the cytosol. L-serine hydro-lyase [adding 1-C-(indol-3-yl)glycerol 3-phosphate; L-tryptophan and glyceraldehyde-3-phosphate-forming] (EC 4.2.1.20), encoded by 1423777_._3_._peg_._749.
- Tetrahydrofolate + S-Aminomethyldihydrolipoylprotein -> NH3 + 5-10-Methylenetetrahydrofolate + Dihydrolipolprotein in the cytosol. S-aminomethyldihydrolipoylprotein:(6S)-tetrahydrofolate aminomethyltransferase (ammonia-forming) (EC 2.1.2.10), encoded by 1423777_._3_._peg_._1225.
- NAD + Dihydrolipolprotein <-> NADH + H+ + Lipoylprotein in the cytosol. dihydrolipoylprotein:NAD+ oxidoreductase (EC 1.8.1.4), encoded by 1423777_._3_._peg_._881.